Cardiolipin Biosynthesis CL(18:4(6Z,9Z,12Z,15Z)/16:0/18:2(9Z,12Z)/22:6(4Z,7Z,10Z,13Z,16Z,19Z)) (SMP0219129)

Organism: Homo sapiens
Category: Metabolite Pathway / Metabolic

Description
Cardiolipin (CL) is an important component of the inner mitochondrial membrane where it constitutes about 20% of the total lipid composition. It is essential for the optimal function of numerous enzymes that are involved in mitochondrial energy metabolism (Wikipedia). Cardiolipin biosynthesis occurs mainly in the mitochondria, but there also exists an alternative synthesis route for CDP-diacylglycerol that takes place in the endoplasmic reticulum. This second route may supplement this pathway. All membrane-localized enzymes are coloured dark green in the image. First, dihydroxyacetone phosphate (or glycerone phosphate) from glycolysis is used by the cytosolic enzyme glycerol-3-phosphate dehydrogenase [NAD(+)] to synthesize sn-glycerol 3-phosphate. Second, the mitochondrial outer membrane enzyme glycerol-3-phosphate acyltransferase esterifies an acyl-group to the sn-1 position of sn-glycerol 3-phosphate to form 1-acyl-sn-glycerol 3-phosphate (lysophosphatidic acid or LPA). Third, the enzyme 1-acyl-sn-glycerol-3-phosphate acyltransferase converts LPA into phosphatidic acid (PA or 1,2-diacyl-sn-glycerol 3-phosphate) by esterifying an acyl-group to the sn-2 position of the glycerol backbone. PA is then transferred to the inner mitochondrial membrane to continue cardiolipin synthesis. Fourth, magnesium-dependent phosphatidate cytidylyltransferase catalyzes the conversion of PA into CDP-diacylglycerol. Fifth, CDP-diacylglycerol--glycerol-3-phosphate 3-phosphatidyltransferase synthesizes phosphatidylglycerophosphate (PGP). Sixth, phosphatidylglycerophosphatase and protein-tyrosine phosphatase dephosphorylates PGP to form phosphatidylglycerol (PG). Last, cardiolipin synthase catalyzes the synthesis of cardiolipin by transferring a phosphatidyl group from a second CDP-diacylglycerol to PG. It requires a divalent metal cation cofactor.

Reactions among these elements
1. Dihydroxyacetone phosphate + NADH => Glycerol 3-phosphate + NAD; catalysed by Glycerol-3-phosphate dehydrogenase [NAD(+)], cytoplasmic (GPD1)
2. Stearidonoyl-CoA + Glycerol 3-phosphate => Coenzyme A + LysoPA(18:4(6Z,9Z,12Z,15Z)/0:0); catalysed by Glycerol-3-phosphate acyltransferase (GPAM)

Proteins
Glycerol-3-phosphate dehydrogenase [NAD(+)], cytoplasmic (GPD1, P21695); 1-Acyl-sn-glycerol-3-phosphate acyltransferase epsilon (AGPAT5, Q9NUQ2); Phosphatidate cytidylyltransferase 2 (CDS2, O95674); CDP-diacylglycerol--glycerol-3-phosphate 3-phosphatidyltransferase, mitochondrial (PGS1, Q32NB8); Phosphatidylglycerophosphatase and protein-tyrosine phosphatase 1 (PTPMT1, Q8WUK0); Cardiolipin synthase (CRLS1, Q9UJA2); Glycerol-3-phosphate acyltransferase

Genes in the diagram
GPAM

Metabolites
CDP-DG(18:2(9Z,12Z)/22:6(4Z,7Z,10Z,13Z,16Z,19Z)); Coenzyme A; Cytidine monophosphate; Cytidine triphosphate; Dihydroxyacetone phosphate; Glycerol 3-phosphate; Hydrogen Ion; LysoPA(18:4(6Z,9Z,12Z,15Z)/0:0); NAD; NADH; PA(18:4(6Z,9Z,12Z,15Z)/16:0); PG(16:0/16:0); Phosphate; Pyrophosphate; Stearidonoyl-CoA; Water

References
PMID 16678169, PMID 21173190, PMID 22409430, PMID 16460752, PMID 24549054, PMID 7772607, PMID 14702039, PMID 17974005